Path2Models BMID000000141026: Styrene degradation
Organism: Methylococcus capsulatus (strain ATCC 33009 / NCIMB 11132 / Bath)
1 reaction and 1 gene.
The model assigns no subsystems; reactions are grouped by the KEGG pathway of their KEGG reaction, so a group may be only a fragment of its pathway. Arrows are two-way because the pipeline did not curate directions.

reaction | equation | compartment | EC | gene rule | PMID
phenylacetonitrile aminohydrolase | 2 H2O + phenylacetonitrile <-> NH4(+) + phenylacetate | intracellular | 3.5.5.1 | MCA_RS01885 [MCA0381] | -